mit1002_rast_omegga.mdl (wosnat/alteromonas_curation_feb2025): Phenylalanine metabolism
Organism: an organism or community that the file does not name
7 reactions and 10 genes.
The model file names no subsystems; reactions are grouped by the subsystem or pathway that their identifiers have in BiGG, VMH, KEGG or MetaCyc, so a group may be only a fragment of its pathway.

1. 2-phenylacetamide amidohydrolase, EC 3.5.1.4
   H2O + H+ + 2-Phenylacetamide <=> NH3 + PACT  (cytosol)
   Genes: 3639_gene

2. acetaldehyde:NAD+ oxidoreductase (CoA-acetylating), EC 1.2.1.10
   NAD + CoA + Acetaldehyde <=> NADH + Acetyl-CoA + H+  (cytosol)
   Genes: 616_gene and 1394_gene

3. L-Phenylalanine,tetrahydrobiopterin:oxygen oxidoreductase (4-hydroxylating), EC 1.14.16.1
   O2 + L-Phenylalanine + Tetrahydrobiopterin => H2O + L-Tyrosine + Dihydrobiopterin  (cytosol)
   Genes: 1115_gene

4. (S)-3-hydroxyacyl-CoA:NAD+ oxidoreductase, EC 1.1.1.157, 1.1.1.35
   NAD + 4 H+ + (3S)-3-Hydroxyadipyl-CoA <=> NADH + 3-Oxoadipyl-CoA  (cytosol)
   Genes: 1681_gene and 1248_gene

5. 4-hydroxy-2-oxopentanoate pyruvate-lyase (acetaldehyde-forming), EC 4.1.3.39
   Pyruvate + Acetaldehyde <=> 4-Hydroxy-2-oxovalerate  (cytosol)
   Genes: 2018_gene

6. 2-oxopent-4-enoate hydratase, EC 4.2.1.80
   H2O + Oxopent-4-enoate => 4-Hydroxy-2-oxovalerate  (cytosol)
   Genes: 3231_gene

7. L-Phenylalanine:2-oxoglutarate aminotransferase, EC 2.6.1.58, 2.6.1.5, 2.6.1.9, 2.6.1.1, 2.6.1.57
   2-Oxoglutarate + L-Phenylalanine <=> L-Glutamate + Phenylpyruvate  (cytosol)
   Genes: 2183_gene or 2548_gene